One subsystem of AGORA2 Helicobacter pylori Hp A 4, a genome-scale metabolic model of Helicobacter pylori Hp A 4, version 2.01: 19 reactions and 16 genes.
Reactions are grouped by the subsystem they have in other AGORA2 strains.

1. arabinose isomerase, EC 5.3.1.3
   D-Arabinose ⇌ D-ribulose  (cytoplasm)

2. D-ribulokinase (reversible), EC 2.7.1.16, 2.7.1.47
   ATP + D-ribulose ⇌ ADP + H+ + D-ribulose 5-phosphate(2-)  (cytoplasm)
   Genes: WP_001228577.1 or DV56_RS03475

3. Ribulose 5-Phosphate 3-Epimerase, EC 5.1.3.1
   D-ribulose 5-phosphate(2-) ⇌ D-xylulose 5-phosphate(2-)  (cytoplasm)
   Genes: DV56_RS09515 or WP_000861488.1

4. D-xylulose-5-phosphate:thiamin diphosphate glycolaldehydetransferase
   H+ + Thiamine diphosphate + D-xylulose 5-phosphate(2-) ⇌ alpha,beta-Dihydroxyethyl-ThDP + Glyceraldehyde 3-phosphate  (cytoplasm)
   Genes: WP_001876466.1

5. Transaldolase, EC 2.2.1.2
   Glyceraldehyde 3-phosphate + Sedoheptulose 7-phosphate ⇌ D-Erythrose 4-phosphate + D-Fructose 6-phosphate  (cytoplasm)
   Genes: 992032.3.1589_41.peg

6. Sedoheptulose 1,7-bisphosphate D-glyceraldehyde-3-phosphate-lyase, EC 4.1.2.13
   Sedoheptulose 1,7-bisphosphate ⇌ Dihydroxyacetone phosphate + D-Erythrose 4-phosphate  (cytoplasm)
   Genes: DV56_RS03805

7. Transketolase, EC 2.2.1.1
   D-Erythrose 4-phosphate + D-xylulose 5-phosphate(2-) ⇌ D-Fructose 6-phosphate + Glyceraldehyde 3-phosphate  (cytoplasm)
   Genes: 992032.3.458_42.peg

8. Transketolase, EC 2.2.1.1
   alpha-D-Ribose 5-phosphate + D-xylulose 5-phosphate(2-) ⇌ Glyceraldehyde 3-phosphate + Sedoheptulose 7-phosphate  (cytoplasm)
   Genes: 992032.3.458_42.peg

9. beta-D-Glucose-6-phosphateNADP+ 1-oxoreductase, EC 1.1.1.49
   beta-D-glucose 6-phosphate + NADP+ ⇌ 6-phospho-D-glucono-1,5-lactone + H+ + NADPH  (cytoplasm)
   Genes: 992032.3.584_46.peg

10. Glucose 6-Phosphate Dehydrogenase, EC 1.1.1.363, 1.1.1.49
   D-Glucose 6-phosphate + NADP+ ⇌ 6-phospho-D-glucono-1,5-lactone + H+ + NADPH  (cytoplasm)
   Genes: 992032.3.584_46.peg

11. 6-Phosphogluconolactonase, EC 3.1.1.31
   6-phospho-D-glucono-1,5-lactone + H2O → 6-Phospho-D-gluconate + H+  (cytoplasm)
   Genes: 992032.3.583_31.peg

12. 6-phosphogluconate dehydratase, EC 4.2.1.12
   6-Phospho-D-gluconate → 2-Dehydro-3-deoxy-D-gluconate 6-phosphate + H2O  (cytoplasm)
   Genes: 992032.3.585_2.peg

13. 2-dehydro-3-deoxy-phosphogluconate aldolase, EC 4.1.2.14
   2-Dehydro-3-deoxy-D-gluconate 6-phosphate → Glyceraldehyde 3-phosphate + Pyruvate  (cytoplasm)

14. Glucose dehydrogenase (ubiquinone-8 as acceptor), periplasmatic
   D-glucose [periplasm] + H2O [periplasm] + Ubiquinone-8 [cytoplasm] → D-gluconate [periplasm] + H+ [periplasm] + Ubiquinol-8 [cytoplasm]

15. gluconokinase, EC 2.7.1.12
   ATP + D-gluconate → 6-Phospho-D-gluconate + ADP + H+  (cytoplasm)

16. ATP:Sedoheptulose 1-Phosphotransferase, EC 2.7.1.3
   Sedoheptulose + ATP ⇌ Sedoheptulose 1-phosphate + ADP + H+  (cytoplasm)
   Genes: WP_025446652.1

17. Phosphopentomutase, EC 5.4.2.-, 5.4.2.2, 5.4.2.7
   alpha-D-Ribose 1-phosphate ⇌ alpha-D-Ribose 5-phosphate  (cytoplasm)
   Genes: DV56_RS08535 or WP_001172150.1

18. Phosphoribosylpyrophosphate Synthetase, EC 2.7.6.1
   ATP + alpha-D-Ribose 5-phosphate ⇌ AMP + H+ + 5-Phospho-alpha-D-ribose 1-diphosphate  (cytoplasm)
   Genes: DV56_RS06950 or WP_001876597.1

19. 2-Deoxy-D-Ribose 1-Phosphate 1, 5-Phosphomutase Ec:5.4.2.7
   2-Deoxy-D-ribose 1-phosphate ⇌ 2-deoxy-D-ribose 5-phosphate(2-)  (cytoplasm)
   Genes: WP_001172150.1 or DV56_RS08535

Subsystem: Pentose phosphate pathway